One subsystem of AGORA2 Streptococcus mutans B, a genome-scale metabolic model of Streptococcus mutans B, version 2.01: 108 reactions and 6 genes.

1. 10-methyl-undecanoyl-ACPmalonyl-[acyl-carrier-protein] C-acyltransferase (decarboxylating), EC 2.3.1.41
   10-methyl-undecanoyl-ACP + H+ + Malonyl-[acyl-carrier protein] → 12-methyl-3-oxo-tridecanoyl-ACP + acyl carrier protein + CO2  (cytosol)
   Genes: SMU95_RS04695 and SMU95_RS04720
   MetaNetX MNXR47572

2. 12-methyl-3-oxo-tridecanoyl-ACPNADP+ oxidoreductase, EC 1.1.1.100
   12-methyl-3-oxo-tridecanoyl-ACP + H+ + NADPH ⇌ 12-methyl-3-hydroxy-tridecanoyl-ACP + NADP+  (cytosol)
   Genes: SMU95_RS04700
   MetaNetX MNXR27700

3. 12-methyl-tridecanoyl-ACPmalonyl-[acyl-carrier-protein] C-acyltransferase (decarboxylating), EC 2.3.1.41
   12-methyl-tridecanoyl-ACP + H+ + Malonyl-[acyl-carrier protein] → 14-methyl-3-oxo-pentadecanoyl-ACP + acyl carrier protein + CO2  (cytosol)
   Genes: SMU95_RS04720 and SMU95_RS04695
   MetaNetX MNXR47573

4. 14-methyl-3-oxo-pentadecanoyl-ACPNADP+ oxidoreductase, EC 1.1.1.100
   14-methyl-3-oxo-pentadecanoyl-ACP + H+ + NADPH ⇌ 14-methyl-3-hydroxy-pentadecanoyl-ACP + NADP+  (cytosol)
   Genes: SMU95_RS04700
   MetaNetX MNXR27704

5. 2-methylpropionyl-ACPmalonyl-[acyl-carrier-protein] C-acyltransferase (decarboxylating), EC 2.3.1.41
   2-methylpropionyl-ACP,isobutyryl-ACP + H+ + Malonyl-[acyl-carrier protein] → 4-methyl-3-oxo-pentanoyl-ACP + acyl carrier protein + CO2  (cytosol)
   Genes: SMU95_RS04720 and SMU95_RS04695
   MetaNetX MNXR47568

6. 4-methyl-3-oxo-pentanoyl-ACPNADP+ oxidoreductase, EC 1.1.1.100
   4-methyl-3-oxo-pentanoyl-ACP + H+ + NADPH ⇌ 4-methyl-3-hydroxy-pentanoyl-ACP + NADP+  (cytosol)
   Genes: SMU95_RS04700
   MetaNetX MNXR27684

7. 3-methylbutanoyl-ACPmalonyl-[acyl-carrier-protein] C-acyltransferase (decarboxylating), EC 2.3.1.41
   3-methylbutanoyl-ACP,isovaleryl-ACP + H+ + Malonyl-[acyl-carrier protein] → 5-methyl-3-oxo-hexanoyl-ACP + acyl carrier protein + CO2  (cytosol)
   Genes: SMU95_RS04695 and SMU95_RS04720
   MetaNetX MNXR47561

8. 5-methyl-3-oxo-hexanoyl-ACPNADP+ oxidoreductase, EC 1.1.1.100
   5-methyl-3-oxo-hexanoyl-ACP + H+ + NADPH ⇌ 5-methyl-3-hydroxy-hexanoyl-ACP + NADP+  (cytosol)
   Genes: SMU95_RS04700
   MetaNetX MNXR27659

9. 5-methyl-3-hydroxy-hexanoyl-ACP hydro-lyase, EC 4.2.1.59
   5-methyl-3-hydroxy-hexanoyl-ACP → 5-methyl-trans-hex-2-enoyl-ACP + H2O  (cytosol)
   MetaNetX MNXR27660

10. 5-methyl-trans-hex-2-enoyl-ACPNAD+ oxidoreductase (A-specific), EC 1.3.1.9
   5-methyl-trans-hex-2-enoyl-ACP + H+ + NADH → 5-methyl-hexanoyl-ACP + NAD+  (cytosol)
   MetaNetX MNXR27713

11. 5-methyl-hexanoyl-ACPmalonyl-[acyl-carrier-protein] C-acyltransferase (decarboxylating), EC 2.3.1.41
   5-methyl-hexanoyl-ACP + H+ + Malonyl-[acyl-carrier protein] → 7-methyl-3-oxo-octanoyl-ACP + acyl carrier protein + CO2  (cytosol)
   Genes: SMU95_RS04720 and SMU95_RS04695
   MetaNetX MNXR47562

12. 7-methyl-3-oxo-octanoyl-ACPNADP+ oxidoreductase, EC 1.1.1.100
   7-methyl-3-oxo-octanoyl-ACP + H+ + NADPH ⇌ 7-methyl-3-hydroxy-octanoyl-ACP + NADP+  (cytosol)
   Genes: SMU95_RS04700
   MetaNetX MNXR27663

13. 7-methyl-3-hydroxy-octanoyl-ACP hydro-lyase, EC 4.2.1.59
   7-methyl-3-hydroxy-octanoyl-ACP → 7-methyl-trans-oct-2-enoyl-ACP + H2O  (cytosol)
   MetaNetX MNXR27664

14. 7-methyl-trans-oct-2-enoyl-ACPNAD+ oxidoreductase (A-specific), EC 1.3.1.9
   7-methyl-trans-oct-2-enoyl-ACP + H+ + NADH → 7-methyl-octanoyl-ACP + NAD+  (cytosol)
   MetaNetX MNXR27714

15. 7-methyl-octanoyl-ACPmalonyl-[acyl-carrier-protein] C-acyltransferase (decarboxylating), EC 2.3.1.41
   7-methyl-octanoyl-ACP + H+ + Malonyl-[acyl-carrier protein] → 9-methyl-3-oxo-decanoyl-ACP + acyl carrier protein + CO2  (cytosol)
   Genes: SMU95_RS04720 and SMU95_RS04695
   MetaNetX MNXR47563

16. 9-methyl-3-oxo-decanoyl-ACPNADP+ oxidoreductase, EC 1.1.1.100
   9-methyl-3-oxo-decanoyl-ACP + H+ + NADPH ⇌ 9-methyl-3-hydroxy-decanoyl-ACP + NADP+  (cytosol)
   Genes: SMU95_RS04700
   MetaNetX MNXR27667

17. 9-methyl-3-hydroxy-decanoyl-ACP hydro-lyase, EC 4.2.1.59
   9-methyl-3-hydroxy-decanoyl-ACP → 9-methyl-trans-dec-2-enoyl-ACP + H2O  (cytosol)
   MetaNetX MNXR27668

18. 9-methyl-trans-dec-2-enoyl-ACPNAD+ oxidoreductase (A-specific), EC 1.3.1.9
   9-methyl-trans-dec-2-enoyl-ACP + H+ + NADH → 9-methyl-decanoyl-ACP + NAD+  (cytosol)
   MetaNetX MNXR27715

19. 9-methyl-decanoyl-ACPmalonyl-[acyl-carrier-protein] C-acyltransferase (decarboxylating), EC 2.3.1.41
   9-methyl-decanoyl-ACP + H+ + Malonyl-[acyl-carrier protein] → 11-methyl-3-oxo-dodecanoyl-ACP + acyl carrier protein + CO2  (cytosol)
   Genes: SMU95_RS04720 and SMU95_RS04695
   MetaNetX MNXR47564

20. 11-methyl-3-oxo-dodecanoyl-ACPNADP+ oxidoreductase, EC 1.1.1.100
   11-methyl-3-oxo-dodecanoyl-ACP + H+ + NADPH ⇌ 11-methyl-3-hydroxy-dodecanoyl-ACP + NADP+  (cytosol)
   Genes: SMU95_RS04700
   MetaNetX MNXR27671

21. 11-methyl-3-hydroxy-dodecanoyl-ACP hydro-lyase, EC 4.2.1.59
   11-methyl-3-hydroxy-dodecanoyl-ACP → 11-methyl-trans-dodec-2-enoyl-ACP + H2O  (cytosol)
   MetaNetX MNXR27672

22. 11-methyl-trans-dodec-2-enoyl-ACPNAD+ oxidoreductase (A-specific), EC 1.3.1.9
   11-methyl-trans-dodec-2-enoyl-ACP + H+ + NADH → 11-methyl-dodecanoyl-ACP + NAD+  (cytosol)
   MetaNetX MNXR27716

23. 11-methyl-dodecanoyl-ACPmalonyl-[acyl-carrier-protein] C-acyltransferase (decarboxylating), EC 2.3.1.41
   11-methyl-dodecanoyl-ACP + H+ + Malonyl-[acyl-carrier protein] → 13-methyl-3-oxo-tetra-decanoyl-ACP + acyl carrier protein + CO2  (cytosol)
   Genes: SMU95_RS04720 and SMU95_RS04695
   MetaNetX MNXR47565

24. 13-methyl-3-oxo-tetra-decanoyl-ACPNADP+ oxidoreductase, EC 1.1.1.100
   13-methyl-3-oxo-tetra-decanoyl-ACP + H+ + NADPH ⇌ 13-methyl-3-hydroxy-tetra-decanoyl-ACP + NADP+  (cytosol)
   Genes: SMU95_RS04700
   MetaNetX MNXR27675

25. 13-methyl-3-hydroxy-tetra-decanoyl-ACP hydro-lyase, EC 4.2.1.59
   13-methyl-3-hydroxy-tetra-decanoyl-ACP → 13-methyl-trans-tetra-dec-2-enoyl-ACP + H2O  (cytosol)
   MetaNetX MNXR27676

26. 13-methyl-trans-tetra-dec-2-enoyl-ACPNAD+ oxidoreductase (A-specific), EC 1.3.1.9
   13-methyl-trans-tetra-dec-2-enoyl-ACP + H+ + NADH → 13-methyl-tetra-decanoyl-ACP + NAD+  (cytosol)
   MetaNetX MNXR27717

27. 13-methyl-tetra-decanoyl-ACPmalonyl-[acyl-carrier-protein] C-acyltransferase (decarboxylating), EC 2.3.1.41
   13-methyl-tetra-decanoyl-ACP + H+ + Malonyl-[acyl-carrier protein] → 15-methyl-3-oxo-hexa-decanoyl-ACP + acyl carrier protein + CO2  (cytosol)
   Genes: SMU95_RS04695 and SMU95_RS04720
   MetaNetX MNXR47566

28. 15-methyl-3-oxo-hexa-decanoyl-ACPNADP+ oxidoreductase, EC 1.1.1.100
   15-methyl-3-oxo-hexa-decanoyl-ACP + H+ + NADPH ⇌ 15-methyl-3-hydroxy-hexa-decanoyl-ACP + NADP+  (cytosol)
   Genes: SMU95_RS04700
   MetaNetX MNXR27679

29. 15-methyl-3-hydroxy-hexa-decanoyl-ACP hydro-lyase, EC 4.2.1.59
   15-methyl-3-hydroxy-hexa-decanoyl-ACP → 15-methyl-trans-hexa-dec-2-enoyl-ACP + H2O  (cytosol)
   MetaNetX MNXR27680

30. 15-methyl-trans-hexa-dec-2-enoyl-ACPNAD+ oxidoreductase (A-specific), EC 1.3.1.9
   15-methyl-trans-hexa-dec-2-enoyl-ACP + H+ + NADH → 15-methyl-hexa-decanoyl-ACP + NAD+  (cytosol)
   MetaNetX MNXR27718

31. 4-methyl-3-oxo-hexanoyl-ACPmalonyl-[acyl-carrier-protein] C-acyltransferase (decarboxylating), EC 2.3.1.41
   2-methylbutanoyl-ACP,2-methylbutyryl-ACP + H+ + Malonyl-[acyl-carrier protein] → 4-methyl-3-oxo-hexanoyl-ACP + acyl carrier protein + CO2  (cytosol)
   Genes: SMU95_RS04720 and SMU95_RS04695
   MetaNetX MNXR47554

32. 4-methyl-3-oxo-hexanoyl-ACPNADP+ oxidoreductase, EC 1.1.1.100
   4-methyl-3-oxo-hexanoyl-ACP + H+ + NADPH ⇌ 4-methyl-3-hydroxy-hexanoyl-ACP + NADP+  (cytosol)
   Genes: SMU95_RS04700
   MetaNetX MNXR27634

33. 4-methyl-3-hydroxy-hexanoyl-ACP hydro-lyase, EC 4.2.1.59
   4-methyl-3-hydroxy-hexanoyl-ACP → 4-methyl-trans-hex-2-enoyl-ACP + H2O  (cytosol)
   MetaNetX MNXR27635

34. 4-methyl-trans-hex-2-enoyl-ACPNAD+ oxidoreductase (A-specific), EC 1.3.1.9
   4-methyl-trans-hex-2-enoyl-ACP + H+ + NADH → 4-methyl-hexanoyl-ACP + NAD+  (cytosol)
   MetaNetX MNXR27707

35. 4-methyl-hexanoyl-ACPmalonyl-[acyl-carrier-protein] C-acyltransferase (decarboxylating), EC 2.3.1.41
   4-methyl-hexanoyl-ACP + H+ + Malonyl-[acyl-carrier protein] → 6-methyl-3-oxo-octanoyl-ACP + acyl carrier protein + CO2  (cytosol)
   Genes: SMU95_RS04695 and SMU95_RS04720
   MetaNetX MNXR47555

36. 6-methyl-3-oxo-octanoyl-ACPNADP+ oxidoreductase, EC 1.1.1.100
   6-methyl-3-oxo-octanoyl-ACP + H+ + NADPH ⇌ 6-methyl-3-hydroxy-octanoyl-ACP + NADP+  (cytosol)
   Genes: SMU95_RS04700
   MetaNetX MNXR27638

37. 6-methyl-3-hydroxy-octanoyl-ACP hydro-lyase, EC 4.2.1.59
   6-methyl-3-hydroxy-octanoyl-ACP → 6-methyl-trans-oct-2-enoyl-ACP + H2O  (cytosol)
   MetaNetX MNXR27639

38. 6-methyl-trans-oct-2-enoyl-ACPNAD+ oxidoreductase (A-specific), EC 1.3.1.9
   6-methyl-trans-oct-2-enoyl-ACP + H+ + NADH → 6-methyl-octanoyl-ACP + NAD+  (cytosol)
   MetaNetX MNXR27708

39. 6-methyl-octanoyl-ACPmalonyl-[acyl-carrier-protein] C-acyltransferase (decarboxylating), EC 2.3.1.41
   6-methyl-octanoyl-ACP + H+ + Malonyl-[acyl-carrier protein] → 8-methyl-3-oxo-decanoyl-ACP + acyl carrier protein + CO2  (cytosol)
   Genes: SMU95_RS04720 and SMU95_RS04695
   MetaNetX MNXR47556

40. 8-methyl-3-oxo-decanoyl-ACPNADP+ oxidoreductase, EC 1.1.1.100
   8-methyl-3-oxo-decanoyl-ACP + H+ + NADPH ⇌ 8-methyl-3-hydroxy-decanoyl-ACP + NADP+  (cytosol)
   Genes: SMU95_RS04700
   MetaNetX MNXR27642

41. 8-methyl-3-hydroxy-decanoyl-ACP hydro-lyase, EC 4.2.1.59
   8-methyl-3-hydroxy-decanoyl-ACP → 8-methyl-trans-dec-2-enoyl-ACP + H2O  (cytosol)
   MetaNetX MNXR27643

42. 8-methyl-trans-dec-2-enoyl-ACPNAD+ oxidoreductase (A-specific), EC 1.3.1.9
   8-methyl-trans-dec-2-enoyl-ACP + H+ + NADH → 8-methyl-decanoyl-ACP + NAD+  (cytosol)
   MetaNetX MNXR27709

43. 8-methyl-decanoyl-ACPmalonyl-[acyl-carrier-protein] C-acyltransferase (decarboxylating), EC 2.3.1.41
   8-methyl-decanoyl-ACP + H+ + Malonyl-[acyl-carrier protein] → 10-methyl-3-oxo-dodecanoyl-ACP + acyl carrier protein + CO2  (cytosol)
   Genes: SMU95_RS04695 and SMU95_RS04720
   MetaNetX MNXR47557

44. 10-methyl-3-oxo-dodecanoyl-ACPNADP+ oxidoreductase, EC 1.1.1.100
   10-methyl-3-oxo-dodecanoyl-ACP + H+ + NADPH ⇌ 10-methyl-3-hydroxy-dodecanoyl-ACP + NADP+  (cytosol)
   Genes: SMU95_RS04700
   MetaNetX MNXR27646

45. 10-methyl-3-hydroxy-dodecanoyl-ACP hydro-lyase, EC 4.2.1.59
   10-methyl-3-hydroxy-dodecanoyl-ACP → 10-methyl-trans-dodec-2-enoyl-ACP + H2O  (cytosol)
   MetaNetX MNXR27647

46. 10-methyl-trans-dodec-2-enoyl-ACPNAD+ oxidoreductase (A-specific), EC 1.3.1.9
   10-methyl-trans-dodec-2-enoyl-ACP + H+ + NADH → 10-methyl-dodecanoyl-ACP + NAD+  (cytosol)
   MetaNetX MNXR27710

47. 10-methyl-dodecanoyl-ACPmalonyl-[acyl-carrier-protein] C-acyltransferase (decarboxylating), EC 2.3.1.41
   10-methyl-dodecanoyl-ACP + H+ + Malonyl-[acyl-carrier protein] → 12-methyl-3-oxo-tetra-decanoyl-ACP + acyl carrier protein + CO2  (cytosol)
   Genes: SMU95_RS04720 and SMU95_RS04695
   MetaNetX MNXR47558

48. 12-methyl-3-oxo-tetra-decanoyl-ACPNADP+ oxidoreductase, EC 1.1.1.100
   12-methyl-3-oxo-tetra-decanoyl-ACP + H+ + NADPH ⇌ 12-methyl-3-hydroxy-tetra-decanoyl-ACP + NADP+  (cytosol)
   Genes: SMU95_RS04700
   MetaNetX MNXR27650

49. 12-methyl-3-hydroxy-tetra-decanoyl-ACP hydro-lyase, EC 4.2.1.59
   12-methyl-3-hydroxy-tetra-decanoyl-ACP → 12-methyl-trans-tetra-dec-2-enoyl-ACP + H2O  (cytosol)
   MetaNetX MNXR27651

50. 12-methyl-trans-tetra-dec-2-enoyl-ACPNAD+ oxidoreductase (A-specific), EC 1.3.1.9
   12-methyl-trans-tetra-dec-2-enoyl-ACP + H+ + NADH → 12-methyl-tetra-decanoyl-ACP + NAD+  (cytosol)
   MetaNetX MNXR27711

51. 12-methyl-tetra-decanoyl-ACPmalonyl-[acyl-carrier-protein] C-acyltransferase (decarboxylating), EC 2.3.1.41
   12-methyl-tetra-decanoyl-ACP + H+ + Malonyl-[acyl-carrier protein] → 14-methyl-3-oxo-hexa-decanoyl-ACP + acyl carrier protein + CO2  (cytosol)
   Genes: SMU95_RS04720 and SMU95_RS04695
   MetaNetX MNXR47559

52. 14-methyl-3-oxo-hexa-decanoyl-ACPNADP+ oxidoreductase, EC 1.1.1.100
   14-methyl-3-oxo-hexa-decanoyl-ACP + H+ + NADPH ⇌ 14-methyl-3-hydroxy-hexa-decanoyl-ACP + NADP+  (cytosol)
   Genes: SMU95_RS04700
   MetaNetX MNXR27654

53. 14-methyl-3-hydroxy-hexa-decanoyl-ACP hydro-lyase, EC 4.2.1.59
   14-methyl-3-hydroxy-hexa-decanoyl-ACP → 14-methyl-trans-hexa-dec-2-enoyl-ACP + H2O  (cytosol)
   MetaNetX MNXR27655

54. 14-methyl-trans-hexa-dec-2-enoyl-ACPNAD+ oxidoreductase (A-specific), EC 1.3.1.9
   14-methyl-trans-hexa-dec-2-enoyl-ACP + H+ + NADH → 14-methyl-hexa-decanoyl-ACP + NAD+  (cytosol)
   MetaNetX MNXR27712

55. 4-methyl-pentanoyl-ACPmalonyl-[acyl-carrier-protein] C-acyltransferase (decarboxylating), EC 2.3.1.41
   4-methyl-pentanoyl-ACP + H+ + Malonyl-[acyl-carrier protein] → 6-methyl-3-oxo-heptanoyl-ACP + acyl carrier protein + CO2  (cytosol)
   Genes: SMU95_RS04720 and SMU95_RS04695
   MetaNetX MNXR47569

56. 6-methyl-3-oxo-heptanoyl-ACPNADP+ oxidoreductase, EC 1.1.1.100
   6-methyl-3-oxo-heptanoyl-ACP + H+ + NADPH ⇌ 6-methyl-3-hydroxy-heptanoyl-ACP + NADP+  (cytosol)
   Genes: SMU95_RS04700
   MetaNetX MNXR27688

57. 6-methyl-heptanoyl-ACPmalonyl-[acyl-carrier-protein] C-acyltransferase (decarboxylating), EC 2.3.1.41
   6-methyl-heptanoyl-ACP + H+ + Malonyl-[acyl-carrier protein] → 8-methyl-3-oxo-nonanoyl-ACP + acyl carrier protein + CO2  (cytosol)
   Genes: SMU95_RS04695 and SMU95_RS04720
   MetaNetX MNXR47570

58. 8-methyl-3-oxo-nonanoyl-ACPNADP+ oxidoreductase, EC 1.1.1.100
   8-methyl-3-oxo-nonanoyl-ACP + H+ + NADPH ⇌ 8-methyl-3-hydroxy-nonanoyl-ACP + NADP+  (cytosol)
   Genes: SMU95_RS04700
   MetaNetX MNXR27692

59. 8-methyl-nonanoyl-ACPmalonyl-[acyl-carrier-protein] C-acyltransferase (decarboxylating), EC 2.3.1.41
   8-methyl-nonanoyl-ACP + H+ + Malonyl-[acyl-carrier protein] → 10-methyl-3-oxo-undecanoyl-ACP + acyl carrier protein + CO2  (cytosol)
   Genes: SMU95_RS04720 and SMU95_RS04695
   MetaNetX MNXR47571

60. 10-methyl-3-oxo-undecanoyl-ACPNADP+ oxidoreductase, EC 1.1.1.100
   10-methyl-3-oxo-undecanoyl-ACP + H+ + NADPH ⇌ 10-methyl-3-hydroxy-undecanoyl-ACP + NADP+  (cytosol)
   Genes: SMU95_RS04700
   MetaNetX MNXR27696

61. Fatty-Acid- Coenzyme A Ligase (Tetradecanoate), EC 6.2.1.3
   ATP + CoA + tetradecanoate (n-C14:0) → AMP + Diphosphate + Tetradecanoyl-CoA (n-C14:0CoA)  (cytosol)
   Genes: SMU95_RS04160

62. C160 Fatty Acid Activation, EC 6.2.1.3
   ATP + CoA + Hexadecanoate (n-C16:0) → AMP + Palmitoyl-CoA (n-C16:0CoA) + Diphosphate  (cytosol)
   Genes: SMU95_RS04160

63. Fatty-Acid- Coenzyme A Ligase (Hexadecenoate)
   ATP + CoA + Hexadecenoate (n-C16:1) ⇌ AMP + Hexadecenoyl-CoA (n-C16:1CoA) + Diphosphate  (cytosol)
   Genes: SMU95_RS04160
   MetaNetX MNXR99156

64. C180 Fatty Acid Activation, EC 6.2.1.3
   ATP + CoA + octadecanoate (n-C18:0) → AMP + Diphosphate + Stearoyl-CoA (n-C18:0CoA)  (cytosol)
   Genes: SMU95_RS04160

65. C181 Fatty Acid Activation, EC 6.2.1.3
   ATP + CoA + octadecenoate (n-C18:1) → AMP + Octadecenoyl-CoA (n-C18:1CoA) + Diphosphate  (cytosol)
   Genes: SMU95_RS04160

66. fatty-acid--CoA ligase (ANTEISO15), EC 6.2.1.3
   ATP + CoA + Fatty acid (Anteiso-C15:0) ⇌ fa4coa,Anteiso-C15:0 CoA Anteisopentadecanoyl-CoA + AMP + Diphosphate  (cytosol)
   Genes: SMU95_RS04160
   MetaNetX MNXR27602

67. fatty-acid--CoA ligase (ANTEISO17), EC 6.2.1.3
   ATP + CoA + Fatty acid (Anteiso-C17:0) ⇌ fa12coa,Anteiso-C17:0 CoA Anteisoheptadecanoyl-CoA + AMP + Diphosphate  (cytosol)
   Genes: SMU95_RS04160
   MetaNetX MNXR27605

68. fatty-acid--CoA ligase (ISO14), EC 6.2.1.3
   ATP + CoA + Fatty acid (Iso-C14:0) ⇌ AMP + fa1coa,Iso-C14:0 CoA Isotetradecanoyl-CoA + Diphosphate  (cytosol)
   Genes: SMU95_RS04160
   MetaNetX MNXR27601

69. fatty-acid--CoA ligase (ISO15), EC 6.2.1.3
   ATP + CoA + Fatty acid (Iso-C15:0) ⇌ AMP + fa3coa,Iso-C15:0 CoA Isopentadecanoyl-CoA + Diphosphate  (cytosol)
   Genes: SMU95_RS04160
   MetaNetX MNXR27603

70. fatty-acid--CoA ligase (ISO16), EC 6.2.1.3
   ATP + CoA + Fatty acid (iso-C16:0) ⇌ AMP + fa6coa,Iso-C16:0 CoA Isohexadecanoyl-CoA + Diphosphate  (cytosol)
   Genes: SMU95_RS04160
   MetaNetX MNXR27604

71. fatty-acid--CoA ligase (ISO17), EC 6.2.1.3
   ATP + CoA + Fatty acid (Iso-C17:0) ⇌ AMP + fa11coa, Iso-C17:0 CoA Isoheptadecanoyl-CoA + Diphosphate  (cytosol)
   Genes: SMU95_RS04160
   MetaNetX MNXR27606

72. beta-ketoacyl-ACP synthase, EC 2.3.1.41
   Acetyl-ACP + H+ + Malonyl-[acyl-carrier protein] → acyl carrier protein + Acetoacetyl-ACP + CO2  (cytosol)
   Genes: SMU95_RS04695 and SMU95_RS04720
   MetaNetX MNXR83172

73. 3-oxoacyl-[acyl-carrier-protein] reductase (n-C4:0), EC 1.1.1.100
   Acetoacetyl-ACP + H+ + NADPH ⇌ (3R)-3-Hydroxyacyl-[acyl-carrier protein] + NADP+  (cytosol)
   Genes: SMU95_RS04700
   MetaNetX MNXR74285

74. 3-hydroxyacyl-[acyl-carrier-protein] dehydratase (n-C4:0), EC 4.2.1.59
   (3R)-3-Hydroxyacyl-[acyl-carrier protein] → But-2-enoyl-[acyl-carrier protein] + H2O  (cytosol)
   MetaNetX MNXR71008

75. enoyl-[acyl-carrier-protein] reductase (NADH) (n-C4:0), EC 1.3.1.9
   But-2-enoyl-[acyl-carrier protein] + H+ + NADH → Butyryl-ACP (n-C4:0ACP) + NAD+  (cytosol)

76. 3-oxoacyl-[acyl-carrier-protein] synthase (n-C6:0), EC 2.3.1.41
   Butyryl-ACP (n-C4:0ACP) + H+ + Malonyl-[acyl-carrier protein] → 3-Oxohexanoyl-[acyl-carrier protein] + acyl carrier protein + CO2  (cytosol)
   Genes: SMU95_RS04695 and SMU95_RS04720
   MetaNetX MNXR81385

77. 3-oxoacyl-[acyl-carrier-protein] reductase (n-C6:0), EC 1.1.1.100
   3-Oxohexanoyl-[acyl-carrier protein] + H+ + NADPH ⇌ (R)-3-Hydroxyhexanoyl-[acyl-carrier protein] + NADP+  (cytosol)
   Genes: SMU95_RS04700
   MetaNetX MNXR68190

78. 3-hydroxyacyl-[acyl-carrier-protein] dehydratase (n-C6:0), EC 4.2.1.59
   (R)-3-Hydroxyhexanoyl-[acyl-carrier protein] → H2O + trans-Hex-2-enoyl-[acyl-carrier protein]  (cytosol)
   MetaNetX MNXR68177

79. enoyl-[acyl-carrier-protein] reductase (NADH) (n-C6:0), EC 1.3.1.9
   H+ + NADH + trans-Hex-2-enoyl-[acyl-carrier protein] → Hexanoyl-ACP (n-C6:0ACP) + NAD+  (cytosol)
   MetaNetX MNXR68780

80. 3-oxoacyl-[acyl-carrier-protein] synthase (n-C8:0), EC 2.3.1.41
   H+ + Hexanoyl-ACP (n-C6:0ACP) + Malonyl-[acyl-carrier protein] → 3-Oxooctanoyl-[acyl-carrier protein] + acyl carrier protein + CO2  (cytosol)
   Genes: SMU95_RS04695 and SMU95_RS04720
   MetaNetX MNXR81386

81. 3-oxoacyl-[acyl-carrier-protein] reductase (n-C8:0), EC 1.1.1.100
   3-Oxooctanoyl-[acyl-carrier protein] + H+ + NADPH ⇌ (R)-3-Hydroxyoctanoyl-[acyl-carrier protein] + NADP+  (cytosol)
   Genes: SMU95_RS04700
   MetaNetX MNXR68191

82. 3-hydroxyacyl-[acyl-carrier-protein] dehydratase (n-C8:0), EC 4.2.1.59
   (R)-3-Hydroxyoctanoyl-[acyl-carrier protein] → H2O + trans-Oct-2-enoyl-[acyl-carrier protein]  (cytosol)
   MetaNetX MNXR68178

83. enoyl-[acyl-carrier-protein] reductase (NADH) (n-C8:0), EC 1.3.1.9
   H+ + NADH + trans-Oct-2-enoyl-[acyl-carrier protein] → NAD+ + Octanoyl-ACP (n-C8:0ACP)  (cytosol)
   MetaNetX MNXR68782

84. 3-oxoacyl-[acyl-carrier-protein] synthase (n-C10:0), EC 2.3.1.41
   H+ + Malonyl-[acyl-carrier protein] + Octanoyl-ACP (n-C8:0ACP) → 3-Oxodecanoyl-[acyl-carrier protein] + acyl carrier protein + CO2  (cytosol)
   Genes: SMU95_RS04720 and SMU95_RS04695
   MetaNetX MNXR81380

85. 3-oxoacyl-[acyl-carrier-protein] reductase (n-C10:0), EC 1.1.1.100
   3-Oxodecanoyl-[acyl-carrier protein] + H+ + NADPH ⇌ (R)-3-Hydroxydecanoyl-[acyl-carrier protein] + NADP+  (cytosol)
   Genes: SMU95_RS04700
   MetaNetX MNXR68183

86. 3-hydroxyacyl-[acyl-carrier-protein] dehydratase (n-C10:0), EC 4.2.1.59
   (R)-3-Hydroxydecanoyl-[acyl-carrier protein] → H2O + trans-Dec-2-enoyl-[acyl-carrier protein]  (cytosol)
   MetaNetX MNXR68167

87. enoyl-[acyl-carrier-protein] reductase (NADH) (n-C10:0), EC 1.3.1.9
   H+ + NADH + trans-Dec-2-enoyl-[acyl-carrier protein] → Decanoyl-ACP (n-C10:0ACP) + NAD+  (cytosol)
   MetaNetX MNXR68768

88. 3-oxoacyl-[acyl-carrier-protein] synthase (n-C12:0), EC 2.3.1.41
   Decanoyl-ACP (n-C10:0ACP) + H+ + Malonyl-[acyl-carrier protein] → 3-Oxododecanoyl-[acyl-carrier protein] + acyl carrier protein + CO2  (cytosol)
   Genes: SMU95_RS04695 and SMU95_RS04720
   MetaNetX MNXR81381

89. 3-oxoacyl-[acyl-carrier-protein] reductase (n-C12:0), EC 1.1.1.100
   3-Oxododecanoyl-[acyl-carrier protein] + H+ + NADPH ⇌ (R)-3-Hydroxydodecanoyl-[acyl-carrier protein] + NADP+  (cytosol)
   Genes: SMU95_RS04700
   MetaNetX MNXR68184

90. 3-hydroxyacyl-[acyl-carrier-protein] dehydratase (n-C12:0), EC 4.2.1.59
   (R)-3-Hydroxydodecanoyl-[acyl-carrier protein] → H2O + trans-Dodec-2-enoyl-[acyl-carrier protein]  (cytosol)
   MetaNetX MNXR68168

91. enoyl-[acyl-carrier-protein] reductase (NADH) (n-C12:0), EC 1.3.1.9
   H+ + NADH + trans-Dodec-2-enoyl-[acyl-carrier protein] → Dodecanoyl-ACP (n-C12:0ACP) + NAD+  (cytosol)
   MetaNetX MNXR68770

92. 3-oxoacyl-[acyl-carrier-protein] synthase (n-C14:0), EC 2.3.1.41
   Dodecanoyl-ACP (n-C12:0ACP) + H+ + Malonyl-[acyl-carrier protein] → 3-Oxotetradecanoyl-[acyl-carrier protein] + acyl carrier protein + CO2  (cytosol)
   Genes: SMU95_RS04695 and SMU95_RS04720
   MetaNetX MNXR81382

93. 3-oxoacyl-[acyl-carrier-protein] reductase (n-C14:0), EC 1.1.1.100
   3-Oxotetradecanoyl-[acyl-carrier protein] + H+ + NADPH ⇌ (R)-3-Hydroxytetradecanoyl-[acyl-carrier protein] + NADP+  (cytosol)
   Genes: SMU95_RS04700
   MetaNetX MNXR68185

94. 3-hydroxyacyl-[acyl-carrier-protein] dehydratase (n-C14:0), EC 4.2.1.59
   (R)-3-Hydroxytetradecanoyl-[acyl-carrier protein] → H2O + trans-Tetradec-2-enoyl-[acyl-carrier protein]  (cytosol)
   MetaNetX MNXR68170

95. enoyl-[acyl-carrier-protein] reductase (NADH) (n-C14:0), EC 1.3.1.9
   H+ + NADH + trans-Tetradec-2-enoyl-[acyl-carrier protein] → Myristoyl-ACP (n-C14:0ACP) + NAD+  (cytosol)
   MetaNetX MNXR68773

96. 3-oxoacyl-[acyl-carrier-protein] synthase (n-C16:0), EC 2.3.1.41
   H+ + Malonyl-[acyl-carrier protein] + Myristoyl-ACP (n-C14:0ACP) → 3-Oxohexadecanoyl-[acyl-carrier protein] + acyl carrier protein + CO2  (cytosol)
   Genes: SMU95_RS04695 and SMU95_RS04720
   MetaNetX MNXR81383

97. 3-oxoacyl-[acyl-carrier-protein] reductase (n-C16:0), EC 1.1.1.100
   3-Oxohexadecanoyl-[acyl-carrier protein] + H+ + NADPH ⇌ R-3-hydroxypalmitoyl-[acyl-carrier protein] + NADP+  (cytosol)
   Genes: SMU95_RS04700
   MetaNetX MNXR68186

98. 3-hydroxyacyl-[acyl-carrier-protein] dehydratase (n-C16:0), EC 4.2.1.59
   R-3-hydroxypalmitoyl-[acyl-carrier protein] → H2O + trans-Hexadec-2-enoyl-[acyl-carrier protein]  (cytosol)
   MetaNetX MNXR68172

99. enoyl-[acyl-carrier-protein] reductase (NADH) (n-C16:0), EC 1.3.1.9
   H+ + NADH + trans-Hexadec-2-enoyl-[acyl-carrier protein] → NAD+ + Palmitoyl-ACP (n-C16:0ACP)  (cytosol)
   MetaNetX MNXR74372

100. 3-oxoacyl-[acyl-carrier-protein] synthase (n-C18:0), EC 2.3.1.41
   H+ + Malonyl-[acyl-carrier protein] + Palmitoyl-ACP (n-C16:0ACP) → 3-Oxooctadecanoyl-[acyl-carrier protein] + acyl carrier protein + CO2  (cytosol)
   Genes: SMU95_RS04695 and SMU95_RS04720
   MetaNetX MNXR79893

101. 3-oxoacyl-[acyl-carrier-protein] reductase (n-C18:0), EC 1.1.1.100
   3-Oxooctadecanoyl-[acyl-carrier protein] + H+ + NADPH ⇌ (R)-3-Hydroxyoctadecanoyl-[acyl-carrier protein] + NADP+  (cytosol)
   Genes: SMU95_RS04700
   MetaNetX MNXR27735

102. 3-hydroxyacyl-[acyl-carrier-protein] dehydratase (n-C18:0), EC 4.2.1.59
   (R)-3-Hydroxyoctadecanoyl-[acyl-carrier protein] → H2O + trans-octadec-2-enoyl-[acyl-carrier protein]  (cytosol)
   MetaNetX MNXR27736

103. enoyl-[acyl-carrier-protein] reductase (NADH) (n-C18:0), EC 1.3.1.9
   H+ + NADH + trans-octadec-2-enoyl-[acyl-carrier protein] → NAD+ + Octadecanoyl-ACP (n-C18:0ACP)  (cytosol)
   MetaNetX MNXR27738

104. Palmitoyl Coenzyme A Hydrolase
   docosanoylcoa + H2O ⇌ CoA + Behenic acid + H+  (cytosol)
   Genes: WP_002305376.1 or SMU95_RS03690
   MetaNetX MNXR103463

105. Palmitoyl Coenzyme A Hydrolase, EC 3.1.2.2
   H2O + tetracosanoyl-CoA (n-C24:0CoA) ⇌ CoA + H+ + lignocerate  (cytosol)
   Genes: SMU95_RS03690 or WP_002305376.1

106. RE3237
   H2O + nervonyl coenzyme A ⇌ CoA + H+ + nervonate  (cytosol)
   Genes: WP_002305376.1 or SMU95_RS03690
   MetaNetX MNXR103843

107. RE3238
   11-cis-eicosenoyl-CoA + H2O ⇌ Eicosenoic acid + CoA + H+  (cytosol)
   Genes: WP_002305376.1 or SMU95_RS03690
   MetaNetX MNXR103844

108. RE3239
   cis-13-docosenoyl-CoA + H2O ⇌ CoA + docosenoic acid (C22:1) + H+  (cytosol)
   Genes: SMU95_RS03690 or WP_002305376.1
   MetaNetX MNXR103845

Subsystem: Fatty acid synthesis